iSSON_1240 (pascalaldo/bigg_models_data): Transport, Inner Membrane (part 2 of 2)
Organism: an organism or community that the file does not name
307 reactions and 206 genes.

reaction | equation | compartment | EC | gene rule | PMID
HOMt2pp: L-homoserineserine efflux via proton symport | H+ [periplasm] + L-Homoserine [cytosol] => L-Homoserine [periplasm] + H+ [cytosol] | several | - | SSON_0793 or SSON_3998 | -
HPPPNt2rpp: 3-(3-hydroxyphenyl)propionate transport via proton symport, reversible (periplasm) | 3-(3-hydroxy-phenyl)propionate [periplasm] + H+ [periplasm] <=> H+ [cytosol] + 3-(3-hydroxy-phenyl)propionate [cytosol] | several | - | SSON_0332 | -
HYXNtpp: Hypoxanthine transport (periplasm) | Hypoxanthine [periplasm] <=> Hypoxanthine [cytosol] | several | - | - | -
IDONt2rpp: L-idonate transport via proton symport, reversible (periplasm) | H+ [periplasm] + L-Idonate [periplasm] <=> L-Idonate [cytosol] + H+ [cytosol] | several | 3.6.3 | SSON_4450 | -
ILEabcpp: L-isoleucine transport via ABC system (periplasm) | ATP [cytosol] + H2O [cytosol] + L-Isoleucine [periplasm] => ADP [cytosol] + L-Isoleucine [cytosol] + Phosphate [cytosol] + H+ [cytosol] | several | - | SSON_3692 and SSON_3693 and SSON_3695 and SSON_3698 and SSON_3694 | -
ILEt2rpp: L-isoleucine reversible transport via proton symport (periplasm) | H+ [periplasm] + L-Isoleucine [periplasm] <=> L-Isoleucine [cytosol] + H+ [cytosol] | several | - | SSON_0378 | -
INDOLEt2rpp: Indole transport via proton symport, reversible (periplasm) | Indole [periplasm] + H+ [periplasm] <=> Indole [cytosol] + H+ [cytosol] | several | - | SSON_3307 | -
INSt2pp: inosine transport in via proton symport (periplasm) | H+ [periplasm] + Inosine [periplasm] => Inosine [cytosol] + H+ [cytosol] | several | - | SSON_3232 | -
ISETACabcpp: isethionate transport via ABC system (periplasm) | ATP [cytosol] + H2O [cytosol] + Isethionic acid [periplasm] => Phosphate [cytosol] + Isethionic acid [cytosol] + H+ [cytosol] + ADP [cytosol] | several | - | (SSON_0343 and SSON_0344 and SSON_0345) or (SSON_0939 and SSON_0936 and SSON_0937) | -
K2L4Aabcpp: KDO(2)-lipid IV A transport via ABC system (periplasm) | ATP [cytosol] + KDO(2)-lipid IV(A) [cytosol] + H2O [cytosol] => KDO(2)-lipid IV(A) [periplasm] + ADP [cytosol] + H+ [cytosol] + Phosphate [cytosol] | several | - | SSON_0916 | -
L-LACt2rpp: L-lactate reversible transport via proton symport (periplasm) | H+ [periplasm] + L-Lactate [periplasm] <=> L-Lactate [cytosol] + H+ [cytosol] | several | - | SSON_3802 | -
LALADGLUtpp: L-alanyl-D-glutamate transport in via proton symport (periplasm) | H+ [periplasm] + L-alanine-D-glutamate [periplasm] => L-alanine-D-glutamate [cytosol] + H+ [cytosol] | several | - | SSON_1524 or SSON_3731 or SSON_4307 or SSON_0660 | -
LALALGLUtpp: L-alanyl-L-glutamate transport in via proton symport (periplasm) | H+ [periplasm] + L-alanine-L-glutamate [periplasm] => L-alanine-L-glutamate [cytosol] + H+ [cytosol] | several | - | SSON_1524 or SSON_3731 or SSON_4307 or SSON_0660 | -
LCTSt3ipp: Lactose transport via proton aniport (periplasm) | H+ [periplasm] + Lactose [cytosol] => Lactose [periplasm] + H+ [cytosol] | several | - | SSON_2226 or SSON_0076 or SSON_1600 | -
LEUabcpp: L-leucine transport via ABC system (periplasm) | ATP [cytosol] + L-Leucine [periplasm] + H2O [cytosol] => L-Leucine [cytosol] + ADP [cytosol] + H+ [cytosol] + Phosphate [cytosol] | several | - | (SSON_3692 and SSON_3693 and SSON_3695 and SSON_3698 and SSON_3694) or (SSON_3692 and SSON_3693 and SSON_3695 and SSON_3696 and SSON_3694) | -
LEUt2rpp: L-leucine reversible transport via proton symport (periplasm) | H+ [periplasm] + L-Leucine [periplasm] <=> L-Leucine [cytosol] + H+ [cytosol] | several | - | SSON_0378 | -
LIPOt2pp: Lipoate transport via proton symport (periplasm) | H+ [periplasm] + Lipoate [periplasm] => H+ [cytosol] + Lipoate [cytosol] | several | - | - | -
LYXt2pp: L-Lyxose transport via proton symport (periplasm) | H+ [periplasm] + L-Lyxose [periplasm] => L-Lyxose [cytosol] + H+ [cytosol] | several | - | SSON_4077 | -
MALDt2_2pp: D-Malate transport via proton symport (2 H) (periplasm) | D-Malate [periplasm] + 2 H+ [periplasm] => D-Malate [cytosol] + 2 H+ [cytosol] | several | - | SSON_3863 | -
MALTHXabcpp: maltohexaose transport via ABC system (periplasm) | ATP [cytosol] + Maltohexaose [periplasm] + H2O [cytosol] => Maltohexaose [cytosol] + ADP [cytosol] + H+ [cytosol] + Phosphate [cytosol] | several | - | SSON_4212 and SSON_4211 and SSON_4210 and SSON_4213 | -
MALTPTabcpp: maltopentaose transport via ABC system (periplasm) | ATP [cytosol] + Maltopentaose [periplasm] + H2O [cytosol] => Maltopentaose [cytosol] + ADP [cytosol] + H+ [cytosol] + Phosphate [cytosol] | several | - | SSON_4212 and SSON_4211 and SSON_4210 and SSON_4213 | -
MALTTRabcpp: Maltotriose transport via ABC system (periplasm) | Maltotriose [periplasm] + ATP [cytosol] + H2O [cytosol] => Maltotriose [cytosol] + ADP [cytosol] + H+ [cytosol] + Phosphate [cytosol] | several | 3.6.3 | SSON_4212 and SSON_4211 and SSON_4210 and SSON_4213 | -
MALTTTRabcpp: maltotetraose transport via ABC system (periplasm) | Maltotetraose [periplasm] + ATP [cytosol] + H2O [cytosol] => Maltotetraose [cytosol] + ADP [cytosol] + H+ [cytosol] + Phosphate [cytosol] | several | 3.6.3 | SSON_4212 and SSON_4211 and SSON_4210 and SSON_4213 | -
MALTabcpp: maltose transport via ABC system (periplasm) | Maltose [periplasm] + ATP [cytosol] + H2O [cytosol] => Maltose [cytosol] + Phosphate [cytosol] + H+ [cytosol] + ADP [cytosol] | several | 3.6.3.19 | SSON_4212 and SSON_4211 and SSON_4210 and SSON_4213 | -
MALTptspp: maltose transport via PEP:Pyr PTS (periplasm) | Maltose [periplasm] + Phosphoenolpyruvate [cytosol] => Maltose 6'-phosphate [cytosol] + Pyruvate [cytosol] | several | - | SSON_2506 and SSON_1537 and SSON_2504 and SSON_2505 | -
MAN6Pt6_2pp: Mannose-6-phosphate transport via phosphate antiport (periplasm) | D-Mannose 6-phosphate [periplasm] + 2 Phosphate [cytosol] => D-Mannose 6-phosphate [cytosol] + 2 Phosphate [periplasm] | several | - | SSON_3620 | -
MANGLYCptspp: 2-O-alpha-mannosyl-D-glycerate transport via PEP:Pyr PTS (periplasm) | 2(alpha-D-Mannosyl)-D-glycerate [periplasm] + Phosphoenolpyruvate [cytosol] => 2(alpha-D-Mannosyl-6-phosphate)-D-glycerate [cytosol] + Pyruvate [cytosol] | several | - | SSON_0682 and SSON_2504 and SSON_2505 | -
MANptspp: D-mannose transport via PEP:Pyr PTS (periplasm) | Phosphoenolpyruvate [cytosol] + D-Mannose [periplasm] => D-Mannose 6-phosphate [cytosol] + Pyruvate [cytosol] | several | - | SSON_1343 and SSON_1342 and SSON_1341 and SSON_2504 and SSON_2505 | -
MELIBt3ipp: melibiose transport in via antiport (periplasm) | Melibiose [cytosol] + H+ [periplasm] => Melibiose [periplasm] + H+ [cytosol] | several | - | SSON_1600 | -
MEOHtrpp: Methanol reversible transport via diffusion (periplasm) | Methanol [periplasm] <=> Methanol [cytosol] | several | - | none (spontaneous) | -
METDabcpp: D-methionine transport via ABC system (periplasm) | ATP [cytosol] + D-Methionine [periplasm] + H2O [cytosol] => D-Methionine [cytosol] + ADP [cytosol] + Phosphate [cytosol] + H+ [cytosol] | several | - | SSON_0212 and SSON_0213 and SSON_0211 | -
METSOX1abcpp: L-methionine S-oxide transport via ABC system (periplasm) | ATP [cytosol] + L-Methionine Sulfoxide [periplasm] + H2O [cytosol] => ADP [cytosol] + H+ [cytosol] + L-Methionine Sulfoxide [cytosol] + Phosphate [cytosol] | several | - | - | -
METSOX2abcpp: L-methionine R-oxide transport via ABC system (periplasm) | L-methionine-R-sulfoxide [periplasm] + ATP [cytosol] + H2O [cytosol] => L-methionine-R-sulfoxide [cytosol] + ADP [cytosol] + H+ [cytosol] + Phosphate [cytosol] | several | - | - | -
METabcpp: L-methionine transport via ABC system (periplasm) | L-Methionine [periplasm] + ATP [cytosol] + H2O [cytosol] => L-Methionine [cytosol] + ADP [cytosol] + H+ [cytosol] + Phosphate [cytosol] | several | - | SSON_0212 and SSON_0213 and SSON_0211 | -
MNLptspp: mannitol transport via PEP:Pyr PTS (periplasm) | Phosphoenolpyruvate [cytosol] + D-Mannitol [periplasm] => D-Mannitol 1-phosphate [cytosol] + Pyruvate [cytosol] | several | - | SSON_3809 and SSON_2504 and SSON_2505 | -
MNt2pp: manganese (Mn+2) transport in via proton symport (periplasm) | H+ [periplasm] + Mn2+ [periplasm] => H+ [cytosol] + Mn2+ [cytosol] | several | - | SSON_2484 | -
MSO3abcpp: methanesulfonate transport via ABC system (periplasm) | methanesulfonate [periplasm] + ATP [cytosol] + H2O [cytosol] => methanesulfonate [cytosol] + ADP [cytosol] + H+ [cytosol] + Phosphate [cytosol] | several | - | SSON_0939 and SSON_0936 and SSON_0937 | -
NACtpp: Nicotinic acid uptake (periplasm) | Nicotinate [periplasm] => Nicotinate [cytosol] | several | - | - | -
NMNPtpp: NMN permease (periplasm) | NMN [periplasm] => NMN [cytosol] | several | - | SSON_0703 | -
NMNt7pp: NMN transport via NMN glycohydrolase (periplasm) | NMN [periplasm] + H2O [cytosol] => alpha-D-Ribose 5-phosphate [cytosol] + Nicotinamide [cytosol] + H+ [cytosol] | several | 3.2.2.14 | - | -
OROTt2_2pp: Orotate transport via proton symport (2 H) (periplasm) | 2 H+ [periplasm] + Orotate [periplasm] => Orotate [cytosol] + 2 H+ [cytosol] | several | - | SSON_3863 | -
PA120abcpp: phosphatidate transport via ABC system (n-C12:0, periplasm) | H2O [cytosol] + ATP [cytosol] + 1,2-didodecanoyl-sn-glycerol 3-phosphate [cytosol] => ADP [cytosol] + 1,2-didodecanoyl-sn-glycerol 3-phosphate [periplasm] + H+ [cytosol] + Phosphate [cytosol] | several | - | SSON_0916 | -
PA140abcpp: phosphatidate transport via ABC system (n-C14:0, periplasm) | 1,2-ditetradecanoyl-sn-glycerol 3-phosphate [cytosol] + H2O [cytosol] + ATP [cytosol] => Phosphate [cytosol] + H+ [cytosol] + 1,2-ditetradecanoyl-sn-glycerol 3-phosphate [periplasm] + ADP [cytosol] | several | - | SSON_0916 | -
PA141abcpp: phosphatidate transport via ABC system (n-C14:1, periplasm) | 1,2-ditetradec-7-enoyl-sn-glycerol 3-phosphate [cytosol] + ATP [cytosol] + H2O [cytosol] => Phosphate [cytosol] + H+ [cytosol] + ADP [cytosol] + 1,2-ditetradec-7-enoyl-sn-glycerol 3-phosphate [periplasm] | several | - | SSON_0916 | -
PA160abcpp: phosphatidate transport via ABC system (n-C16:0, periplasm) | H2O [cytosol] + ATP [cytosol] + 1,2-dihexadecanoyl-sn-glycerol 3-phosphate [cytosol] => 1,2-dihexadecanoyl-sn-glycerol 3-phosphate [periplasm] + Phosphate [cytosol] + H+ [cytosol] + ADP [cytosol] | several | - | SSON_0916 | -
PA161abcpp: phosphatidate transport via ABC system (n-C16:1, periplasm) | ATP [cytosol] + H2O [cytosol] + 1,2-dihexadec-9-enoyl-sn-glycerol 3-phosphate [cytosol] => Phosphate [cytosol] + 1,2-dihexadec-9-enoyl-sn-glycerol 3-phosphate [periplasm] + H+ [cytosol] + ADP [cytosol] | several | - | SSON_0916 | -
PA180abcpp: phosphatidate transport via ABC system (n-C18:0, periplasm) | ATP [cytosol] + H2O [cytosol] + 1,2-dioctadecanoyl-sn-glycerol 3-phosphate [cytosol] => 1,2-dioctadecanoyl-sn-glycerol 3-phosphate [periplasm] + Phosphate [cytosol] + H+ [cytosol] + ADP [cytosol] | several | - | SSON_0916 | -
PA181abcpp: phosphatidate transport via ABC system (n-C18:1, periplasm) | ATP [cytosol] + 1,2-dioctadec-11-enoyl-sn-glycerol 3-phosphate [cytosol] + H2O [cytosol] => 1,2-dioctadec-11-enoyl-sn-glycerol 3-phosphate [periplasm] + Phosphate [cytosol] + H+ [cytosol] + ADP [cytosol] | several | - | SSON_0916 | -
PACALDt2rpp: phenylacetaldehyde reversible transport via proton symport (periplasm) | H+ [periplasm] + Phenylacetaldehyde [periplasm] <=> H+ [cytosol] + Phenylacetaldehyde [cytosol] | several | - | - | -
PE120abcpp: phosphatidylethanolamine transport via ABC system (n-C12:0, periplasm) | phosphatidylethanolamine (didodecanoyl, n-C12:0) [cytosol] + ATP [cytosol] + H2O [cytosol] => phosphatidylethanolamine (didodecanoyl, n-C12:0) [periplasm] + ADP [cytosol] + H+ [cytosol] + Phosphate [cytosol] | several | - | SSON_0916 | -
PE140abcpp: phosphatidylethanolamine transport via ABC system (n-C14:0, periplasm) | ATP [cytosol] + H2O [cytosol] + phosphatidylethanolamine (ditetradecanoyl, n-C14:0) [cytosol] => ADP [cytosol] + H+ [cytosol] + Phosphate [cytosol] + phosphatidylethanolamine (ditetradecanoyl, n-C14:0) [periplasm] | several | - | SSON_0916 | -
PE141abcpp: phosphatidylethanolamine transport via ABC system (n-C14:1, periplasm) | ATP [cytosol] + phosphatidylethanolamine (ditetradec-7-enoyl, n-C14:1) [cytosol] + H2O [cytosol] => phosphatidylethanolamine (ditetradec-7-enoyl, n-C14:1) [periplasm] + ADP [cytosol] + H+ [cytosol] + Phosphate [cytosol] | several | - | SSON_0916 | -
PE160abcpp: phosphatidylethanolamine transport via ABC system (n-C16:0, periplasm) | phosphatidylethanolamine (dihexadecanoyl, n-C16:0) [cytosol] + ATP [cytosol] + H2O [cytosol] => phosphatidylethanolamine (dihexadecanoyl, n-C16:0) [periplasm] + ADP [cytosol] + H+ [cytosol] + Phosphate [cytosol] | several | - | SSON_0916 | -
PE161abcpp: phosphatidylethanolamine transport via ABC system (n-C16:1, periplasm) | ATP [cytosol] + phosphatidylethanolamine (dihexadec-9enoyl, n-C16:1) [cytosol] + H2O [cytosol] => Phosphate [cytosol] + H+ [cytosol] + phosphatidylethanolamine (dihexadec-9enoyl, n-C16:1) [periplasm] + ADP [cytosol] | several | - | SSON_0916 | -
PE180abcpp: phosphatidylethanolamine transport via ABC system (n-C18:0, periplasm) | ATP [cytosol] + H2O [cytosol] + phosphatidylethanolamine (dioctadecanoyl, n-C18:0) [cytosol] => Phosphate [cytosol] + phosphatidylethanolamine (dioctadecanoyl, n-C18:0) [periplasm] + H+ [cytosol] + ADP [cytosol] | several | - | SSON_0916 | -
PE181abcpp: phosphatidylethanolamine transport via ABC system (n-C18:1, periplasm) | phosphatidylethanolamine (dioctadec-11-enoyl, n-C18:1) [cytosol] + ATP [cytosol] + H2O [cytosol] => phosphatidylethanolamine (dioctadec-11-enoyl, n-C18:1) [periplasm] + Phosphate [cytosol] + H+ [cytosol] + ADP [cytosol] | several | - | SSON_0916 | -
PG120abcpp: phosphatidylglycerol transport via ABC system (n-C12:0, periplasm) | ATP [cytosol] + H2O [cytosol] + Phosphatidylglycerol (didodecanoyl, n-C12:0) [cytosol] => Phosphatidylglycerol (didodecanoyl, n-C12:0) [periplasm] + ADP [cytosol] + H+ [cytosol] + Phosphate [cytosol] | several | - | SSON_0916 | -
PG140abcpp: phosphatidylglycerol transport via ABC system (n-C14:0, periplasm) | ATP [cytosol] + Phosphatidylglycerol (ditetradecanoyl, n-C14:0) [cytosol] + H2O [cytosol] => Phosphatidylglycerol (ditetradecanoyl, n-C14:0) [periplasm] + ADP [cytosol] + H+ [cytosol] + Phosphate [cytosol] | several | - | SSON_0916 | -
PG141abcpp: phosphatidylglycerol transport via ABC system (n-C14:1, periplasm) | Phosphatidylglycerol (ditetradec-7-enoyl, n-C14:1) [cytosol] + ATP [cytosol] + H2O [cytosol] => ADP [cytosol] + H+ [cytosol] + Phosphate [cytosol] + Phosphatidylglycerol (ditetradec-7-enoyl, n-C14:1) [periplasm] | several | - | SSON_0916 | -
PG160abcpp: phosphatidylglycerol transport via ABC system (n-C16:0, periplasm) | Phosphatidylglycerol (dihexadecanoyl, n-C16:0) [cytosol] + ATP [cytosol] + H2O [cytosol] => ADP [cytosol] + Phosphatidylglycerol (dihexadecanoyl, n-C16:0) [periplasm] + H+ [cytosol] + Phosphate [cytosol] | several | - | SSON_0916 | -
PG161abcpp: phosphatidylglycerol transport via ABC system (n-C16:1, periplasm) | ATP [cytosol] + Phosphatidylglycerol (dihexadec-9-enoyl, n-C16:1) [cytosol] + H2O [cytosol] => Phosphate [cytosol] + Phosphatidylglycerol (dihexadec-9-enoyl, n-C16:1) [periplasm] + H+ [cytosol] + ADP [cytosol] | several | - | SSON_0916 | -
PG180abcpp: phosphatidylglycerol transport via ABC system (n-C18:0, periplasm) | Phosphatidylglycerol (dioctadecanoyl, n-C18:0) [cytosol] + ATP [cytosol] + H2O [cytosol] => ADP [cytosol] + H+ [cytosol] + Phosphatidylglycerol (dioctadecanoyl, n-C18:0) [periplasm] + Phosphate [cytosol] | several | - | SSON_0916 | -
PG181abcpp: phosphatidylglycerol transport via ABC system (n-C18:1, periplasm) | ATP [cytosol] + H2O [cytosol] + Phosphatidylglycerol (dioctadec-11-enoyl, n-C18:1) [cytosol] => ADP [cytosol] + H+ [cytosol] + Phosphate [cytosol] + Phosphatidylglycerol (dioctadec-11-enoyl, n-C18:1) [periplasm] | several | - | SSON_0916 | -
PGP120abcpp: phosphatidylglycerophosphate transport via ABC system (n-C12:0, periplasm) | Phosphatidylglycerophosphate (didodecanoyl, n-C12:0) [cytosol] + ATP [cytosol] + H2O [cytosol] => Phosphatidylglycerophosphate (didodecanoyl, n-C12:0) [periplasm] + ADP [cytosol] + H+ [cytosol] + Phosphate [cytosol] | several | - | SSON_0916 | -
PGP140abcpp: phosphatidylglycerophosphate transport via ABC system (n-C14:0, periplasm) | Phosphatidylglycerophosphate (ditetradecanoyl, n-C14:0) [cytosol] + ATP [cytosol] + H2O [cytosol] => ADP [cytosol] + Phosphatidylglycerophosphate (ditetradecanoyl, n-C14:0) [periplasm] + H+ [cytosol] + Phosphate [cytosol] | several | - | SSON_0916 | -
PGP141abcpp: phosphatidylglycerophosphate transport via ABC system (n-C14:1, periplasm) | ATP [cytosol] + Phosphatidylglycerophosphate (ditetradec-7-enoyl, n-C14:1) [cytosol] + H2O [cytosol] => ADP [cytosol] + H+ [cytosol] + Phosphate [cytosol] + Phosphatidylglycerophosphate (ditetradec-7-enoyl, n-C14:1) [periplasm] | several | - | SSON_0916 | -
PGP160abcpp: phosphatidylglycerophosphate transport via ABC system (n-C16:0, periplasm) | Phosphatidylglycerophosphate (dihexadecanoyl, n-C16:0) [cytosol] + ATP [cytosol] + H2O [cytosol] => ADP [cytosol] + H+ [cytosol] + Phosphatidylglycerophosphate (dihexadecanoyl, n-C16:0) [periplasm] + Phosphate [cytosol] | several | - | SSON_0916 | -
PGP161abcpp: phosphatidylglycerophosphate transport via ABC system (n-C16:1, periplasm) | ATP [cytosol] + Phosphatidylglycerophosphate (dihexadec-9-enoyl, n-C16:1) [cytosol] + H2O [cytosol] => Phosphatidylglycerophosphate (dihexadec-9-enoyl, n-C16:1) [periplasm] + ADP [cytosol] + H+ [cytosol] + Phosphate [cytosol] | several | - | SSON_0916 | -
PGP180abcpp: phosphatidylglycerophosphate transport via ABC system (n-C18:0, periplasm) | ATP [cytosol] + Phosphatidylglycerophosphate (dioctadecanoyl, n-C18:0) [cytosol] + H2O [cytosol] => Phosphate [cytosol] + Phosphatidylglycerophosphate (dioctadecanoyl, n-C18:0) [periplasm] + H+ [cytosol] + ADP [cytosol] | several | - | SSON_0916 | -
PGP181abcpp: phosphatidylglycerophosphate transport via ABC system (n-C18:1, periplasm) | ATP [cytosol] + H2O [cytosol] + Phosphatidylglycerophosphate (dioctadec-11-enoyl, n-C18:1) [cytosol] => Phosphatidylglycerophosphate (dioctadec-11-enoyl, n-C18:1) [periplasm] + ADP [cytosol] + H+ [cytosol] + Phosphate [cytosol] | several | - | SSON_0916 | -
PHEMEabcpp: protoheme transport via ABC system (periplasm) | ATP [cytosol] + Protoheme [cytosol] + H2O [cytosol] => Protoheme [periplasm] + Phosphate [cytosol] + H+ [cytosol] + ADP [cytosol] | several | 3.6.3.41 | SSON_2259 and SSON_2258 and SSON_2257 and SSON_2256 and SSON_2255 | -
PHEt2rpp: L-phenylalanine reversible transport via proton symport (periplasm) | H+ [periplasm] + L-Phenylalanine [periplasm] <=> L-Phenylalanine [cytosol] + H+ [cytosol] | several | - | SSON_1651 or SSON_0120 or SSON_0527 | -
PNTOt4pp: Pantothenate sodium symporter (periplasm) | Sodium [periplasm] + (R)-Pantothenate [periplasm] => Sodium [cytosol] + (R)-Pantothenate [cytosol] | several | - | SSON_3399 | -
PPALtpp: propanal transport via channel (periplasm) | Propanal [cytosol] <=> Propanal [periplasm] | several | - | - | -
PPAt4pp: Na+/Propionate symporter (periplasm) | Sodium [periplasm] + Propionate (n-C3:0) [periplasm] => Sodium [cytosol] + Propionate (n-C3:0) [cytosol] | several | - | SSON_1035 | -
PPPNt2rpp: 3-phenylpropionate transport via proton symport, reversible (periplasm) | H+ [periplasm] + Phenylpropanoate [periplasm] <=> H+ [cytosol] + Phenylpropanoate [cytosol] | several | - | SSON_2618 | -
PROGLYabcpp: L-Prolinylglycine (Pro-Gly) transport via ABC system (periplasm) | L-Prolinylglycine [periplasm] + ATP [cytosol] + H2O [cytosol] => L-Prolinylglycine [cytosol] + Phosphate [cytosol] + H+ [cytosol] + ADP [cytosol] | several | - | SSON_3846 and SSON_3847 and SSON_3848 and SSON_3849 and SSON_3850 | -
PROabcpp: L-proline transport via ABC system (periplasm) | L-Proline [periplasm] + ATP [cytosol] + H2O [cytosol] => ADP [cytosol] + H+ [cytosol] + L-Proline [cytosol] + Phosphate [cytosol] | several | - | SSON_2822 and SSON_2823 and SSON_2824 | -
PROt2rpp: L-proline reversible transport via proton symport (periplasm) | H+ [periplasm] + L-Proline [periplasm] <=> H+ [cytosol] + L-Proline [cytosol] | several | - | SSON_4286 | -
PROt4pp: Na+/Proline-L symporter (periplasm) | L-Proline [periplasm] + Sodium [periplasm] => L-Proline [cytosol] + Sodium [cytosol] | several | - | SSON_1035 | -
PSCLYSt2pp: psicoselysine transport via proton symport (periplasm) | H+ [periplasm] + psicoselysine [periplasm] => H+ [cytosol] + psicoselysine [cytosol] | several | - | SSON_3502 | -
PTRCabcpp: putrescine transport via ABC system (periplasm) | ATP [cytosol] + Putrescine [periplasm] + H2O [cytosol] => Putrescine [cytosol] + Phosphate [cytosol] + H+ [cytosol] + ADP [cytosol] | several | 3.6.3.31 | (SSON_0839 and SSON_0840 and SSON_0841 and SSON_0842) or (SSON_1144 and SSON_1143 and SSON_1142 and SSON_1141) or (SSON_1697 and SSON_1696 and ydcU and SSON_1694) | -
PTRCORNt7pp: putrescine/ornithine antiporter (periplasm) | Putrescine [periplasm] + Ornithine [cytosol] <=> Ornithine [periplasm] + Putrescine [cytosol] | several | - | SSON_0643 | -
ARGORNt7pp: arginine/ornithine antiporter (periplasm) | Ornithine [cytosol] + L-Arginine [periplasm] <=> Ornithine [periplasm] + L-Arginine [cytosol] | several | - | SSON_1555 | -
ARGAGMt7pp: Arginine/agmatine antiport (periplasm) | L-Arginine [periplasm] + Agmatine [cytosol] <=> L-Arginine [cytosol] + Agmatine [periplasm] | several | - | SSON_4290 | -
ARGt3pp: L-arginine transport out via proton antiport (cytoplasm to periplasm) | H+ [periplasm] + L-Arginine [cytosol] => H+ [cytosol] + L-Arginine [periplasm] | several | - | SSON_3075 | -
ARGabcpp: L-arginine transport via ABC system (periplasm) | L-Arginine [periplasm] + ATP [cytosol] + H2O [cytosol] => ADP [cytosol] + L-Arginine [cytosol] + H+ [cytosol] + Phosphate [cytosol] | several | 3.6.3.21 | (SSON_2368 and SSON_2365 and SSON_2364 and SSON_2366) or (SSON_0848 and SSON_0845 and SSON_0846 and SSON_0849 and SSON_0847) | -
ORNabcpp: ornithine transport via ABC system (periplasm) | Ornithine [periplasm] + ATP [cytosol] + H2O [cytosol] => ADP [cytosol] + H+ [cytosol] + Ornithine [cytosol] + Phosphate [cytosol] | several | 3.6.3.21 | SSON_2368 and SSON_2365 and SSON_2364 and SSON_2366 | -
PTRCt2pp: putrescine transport in via proton symport | H+ [periplasm] + Putrescine [periplasm] => Putrescine [cytosol] + H+ [cytosol] | several | - | SSON_1844 or SSON_0643 | -
PYDAMtpp: pyridoxamine import | Pyridoxamine [periplasm] => Pyridoxamine [cytosol] | several | - | - | -
PYDXNtpp: pyridoxine import | Pyridoxine [periplasm] => Pyridoxine [cytosol] | several | - | - | -
PYDXtpp: pyridoxal import | Pyridoxal [periplasm] => Pyridoxal [cytosol] | several | - | - | -
QUIN2tpp: Quinate transport (periplasm) | Quinate [periplasm] <=> Quinate [cytosol] | several | - | - | -
RIBabcpp: D-ribose transport via ABC system (periplasm) | ATP [cytosol] + D-Ribose [periplasm] + H2O [cytosol] => Phosphate [cytosol] + ADP [cytosol] + H+ [cytosol] + D-Ribose [cytosol] | several | 3.6.3.17 | SSON_4412 and SSON_4409 and SSON_4410 and SSON_4411 | -
RMNtpp: L-rhamnose transport via proton symport (periplasm) | H+ [periplasm] + L-Rhamnose [periplasm] => L-Rhamnose [cytosol] + H+ [cytosol] | several | - | SSON_4077 | -
SBTptspp: D-sorbitol transport via PEP:Pyr PTS (periplasm) | Phosphoenolpyruvate [cytosol] + D-Sorbitol [periplasm] => D-Sorbitol 6-phosphate [cytosol] + Pyruvate [cytosol] | several | - | SSON_2504 and SSON_2505 and SSON_2846 and SSON_2848 and SSON_2847 | -
SERt2rpp: L-serine reversible transport via proton symport (periplasm) | H+ [periplasm] + L-Serine [periplasm] <=> L-Serine [cytosol] + H+ [cytosol] | several | - | SSON_2953 or SSON_3273 | -
SERt4pp: L-serine via sodium symport (periplasm) | Sodium [periplasm] + L-Serine [periplasm] => L-Serine [cytosol] + Sodium [cytosol] | several | - | SSON_3242 | -
SKMt2pp: shikimate transport in via proton symport (periplasm) | H+ [periplasm] + Shikimate [periplasm] => Shikimate [cytosol] + H+ [cytosol] | several | - | SSON_4052 | -
SUCptspp: sucrose transport via PEP:Pyr  (periplasm) | Phosphoenolpyruvate [cytosol] + Sucrose [periplasm] => Pyruvate [cytosol] + Sucrose 6-phosphate [cytosol] | several | - | SSON_2506 and murP and SSON_2504 and SSON_2505 | -
SULFACabcpp: sulfoacetate transport via ABC system (periplasm) | sulfoacetate [periplasm] + ATP [cytosol] + H2O [cytosol] => sulfoacetate [cytosol] + ADP [cytosol] + H+ [cytosol] + Phosphate [cytosol] | several | - | SSON_0939 and SSON_0936 and SSON_0937 | -
TARTt2_3pp: D-tartrate transport via proton symport (3 H) (periplasm) | 3 H+ [periplasm] + D-tartrate [periplasm] => D-tartrate [cytosol] + 3 H+ [cytosol] | several | - | SSON_4300 | -
TAURabcpp: taurine transport via ABC system (periplasm) | ATP [cytosol] + H2O [cytosol] + Taurine [periplasm] => Taurine [cytosol] + Phosphate [cytosol] + H+ [cytosol] + ADP [cytosol] | several | 3.6.3.36 | SSON_0343 and SSON_0344 and SSON_0345 | -
TDSR1: thiol:disulfide reductase (DsbC) | fused thiol:disulfide interchange protein (reduced) [cytosol] + protein disulfide isomerase II (oxidized) [periplasm] => protein disulfide isomerase II (reduced) [periplasm] + fused thiol:disulfide interchange protein (oxidized) [cytosol] | several | - | SSON_3046 and SSON_4319 | -
TDSR2: thiol:disulfide reductase (DsbG) | fused thiol:disulfide interchange protein (reduced) [cytosol] + periplasmic disulfide isomerase/thiol-disulphide oxidase (oxidized) [periplasm] => periplasmic disulfide isomerase/thiol-disulphide oxidase (reduced) [periplasm] + fused thiol:disulfide interchange protein (oxidized) [cytosol] | several | - | SSON_4319 and SSON_0556 | -
THMDt2pp: thymidine transport in via proton symport (periplasm) | Thymidine [periplasm] + H+ [periplasm] => H+ [cytosol] + Thymidine [cytosol] | several | - | SSON_2485 or SSON_3232 | -
THMabcpp: thiamine transport via ABC system (periplasm) | Thiamin [periplasm] + ATP [cytosol] + H2O [cytosol] => ADP [cytosol] + H+ [cytosol] + Thiamin [cytosol] + Phosphate [cytosol] | several | - | SSON_0074 and SSON_0073 and SSON_0072 | -
THYMt3pp: thymine transport out via proton antiport (periplasm) | Thymine [cytosol] + H+ [periplasm] => H+ [cytosol] + Thymine [periplasm] | several | - | - | -
TREptspp: trehalose transport via PEP:Pyr PTS (periplasm) | Trehalose [periplasm] + Phosphoenolpyruvate [cytosol] => alpha,alpha'-Trehalose 6-phosphate [cytosol] + Pyruvate [cytosol] | several | 2.7.1.69 | SSON_2506 and SSON_2504 and SSON_2505 and SSON_4421 | -
TRPt2rpp: L-tryptophan reversible transport via proton symport (periplasm) | H+ [periplasm] + L-Tryptophan [periplasm] <=> L-Tryptophan [cytosol] + H+ [cytosol] | several | - | SSON_3307 or SSON_1651 or SSON_0120 | -
TYRt2rpp: L-tyrosine reversible transport via proton symport (periplasm) | L-Tyrosine [periplasm] + H+ [periplasm] <=> L-Tyrosine [cytosol] + H+ [cytosol] | several | - | SSON_1651 or SSON_1211 or SSON_0120 or SSON_0527 | -
URAt2pp: uracil transport in via proton symport (periplasm) | H+ [periplasm] + Uracil [periplasm] => Uracil [cytosol] + H+ [cytosol] | several | - | SSON_2579 | -
URAt2rpp: uracil transport in via proton symport, reversible (periplasm) | H+ [periplasm] + Uracil [periplasm] <=> Uracil [cytosol] + H+ [cytosol] | several | - | SSON_1024 | -
UREAtpp: Urea transport via facilitate diffusion (periplasm) | Urea [periplasm] <=> Urea [cytosol] | several | - | SSON_4096 | -
URIt2pp: uridine transport in via proton symport (periplasm) | H+ [periplasm] + Uridine [periplasm] => Uridine [cytosol] + H+ [cytosol] | several | - | SSON_2485 or SSON_3232 | -
VALabcpp: L-valine transport via ABC system (periplasm) | L-Valine [periplasm] + ATP [cytosol] + H2O [cytosol] => ADP [cytosol] + L-Valine [cytosol] + H+ [cytosol] + Phosphate [cytosol] | several | - | SSON_3692 and SSON_3693 and SSON_3695 and SSON_3698 and SSON_3694 | -
VALt2rpp: L-valine reversible transport via proton symport (periplasm) | H+ [periplasm] + L-Valine [periplasm] <=> H+ [cytosol] + L-Valine [cytosol] | several | - | SSON_0378 or (SSON_2827 and SSON_2826) | -
XANt2pp: xanthine transport in via proton symport (periplasm) | Xanthine [periplasm] + H+ [periplasm] => Xanthine [cytosol] + H+ [cytosol] | several | - | SSON_3751 | -
XANtpp: xanthine reversible transport (periplasm) | Xanthine [periplasm] <=> Xanthine [cytosol] | several | - | - | -
XYLt2pp: D-xylose transport in via proton symport (periplasm) | H+ [periplasm] + D-Xylose [periplasm] => H+ [cytosol] + D-Xylose [cytosol] | several | - | SSON_4209 | -
4HTHRtrpp: 4-hydroxy-L-threonine transport | H+ [periplasm] + 4-Hydroxy-L-threonine [periplasm] <=> 4-Hydroxy-L-threonine [cytosol] + H+ [cytosol] | several | - | SSON_3273 | -
DXYLUDtpp: 1-deoxy-d-xyluose transport | H+ [periplasm] + 1-deoxy-D-xylulose [periplasm] => H+ [cytosol] + 1-deoxy-D-xylulose [cytosol] | several | - | - | -
ARBabcpp: L-arabinose transport via ABC system (periplasm) | ATP [cytosol] + L-Arabinose [periplasm] + H2O [cytosol] => Phosphate [cytosol] + ADP [cytosol] + H+ [cytosol] + L-Arabinose [cytosol] | several | 3.6.3.17 | SSON_1217 and SSON_1218 and SSON_1219 | -
ARBt2rpp: L-arabinose transport via proton symport (periplasm) | H+ [periplasm] + L-Arabinose [periplasm] <=> H+ [cytosol] + L-Arabinose [cytosol] | several | - | SSON_3001 | -
ARBt3ipp: L-arabinose transport via proton antiport (periplasm) | H+ [periplasm] + L-Arabinose [cytosol] => L-Arabinose [periplasm] + H+ [cytosol] | several | - | SSON_1600 | -
CRNDabcpp: D-carnitine transport via ABC system (periplasm) | D-Carnitine [periplasm] + ATP [cytosol] + H2O [cytosol] => D-Carnitine [cytosol] + ADP [cytosol] + H+ [cytosol] + Phosphate [cytosol] | several | - | SSON_2822 and SSON_2823 and SSON_2824 | -
CRNDt2rpp: D-carnitine outward transport (H+ antiport) | H+ [periplasm] + D-Carnitine [periplasm] <=> D-Carnitine [cytosol] + H+ [cytosol] | several | - | SSON_4286 | -
CRNt8pp: L-carnitine/D-carnitine antiporter (periplasm) | D-Carnitine [cytosol] + L-Carnitine [periplasm] => L-Carnitine [cytosol] + D-Carnitine [periplasm] | several | - | SSON_0048 | -
CYSabc2pp: L-cysteine export via ABC system (cytoplasm to periplasm) | ATP [cytosol] + L-Cysteine [cytosol] + H2O [cytosol] => L-Cysteine [periplasm] + ADP [cytosol] + H+ [cytosol] + Phosphate [cytosol] | several | 3.6.3.21 | SSON_0887 and SSON_0888 | -
CYSabcpp: L-cysteine uptake via ABC system (periplasm) | ATP [cytosol] + L-Cysteine [periplasm] + H2O [cytosol] => ADP [cytosol] + L-Cysteine [cytosol] + Phosphate [cytosol] + H+ [cytosol] | several | 3.6.3.21 | - | -
CYStpp: L-cysteine export via facilitated transport | L-Cysteine [cytosol] => L-Cysteine [periplasm] | several | - | SSON_2704 | -
FORt2pp: formate transport via proton symport (uptake only, periplasm) | H+ [periplasm] + Formate [periplasm] => Formate [cytosol] + H+ [cytosol] | several | - | SSON_0905 | -
FORtppi: formate transport via diffusion (cytoplasm to periplasm) | Formate [cytosol] => Formate [periplasm] | several | - | SSON_0905 | -
GTHRDabc2pp: glutathione export via ABC system (cytoplasm to periplasm) | ATP [cytosol] + Reduced glutathione [cytosol] + H2O [cytosol] => Phosphate [cytosol] + ADP [cytosol] + H+ [cytosol] + Reduced glutathione [periplasm] | several | - | SSON_0887 and SSON_0888 | -
GTHRDabcpp: Reduced glutathione via ABC system (periplasm) | H2O [cytosol] + ATP [cytosol] + Reduced glutathione [periplasm] => Reduced glutathione [cytosol] + ADP [cytosol] + H+ [cytosol] + Phosphate [cytosol] | several | - | SSON_0811 and SSON_0812 and SSON_0813 and SSON_0814 | -
LYSabcpp: L-lysine transport via ABC system (periplasm) | ATP [cytosol] + L-Lysine [periplasm] + H2O [cytosol] => L-Lysine [cytosol] + ADP [cytosol] + H+ [cytosol] + Phosphate [cytosol] | several | 3.6.3.21 | SSON_2368 and SSON_2365 and SSON_2364 and SSON_2366 | -
LYSt3pp: L-lysine transport out via proton antiport (cytoplasm to periplasm) | H+ [periplasm] + L-Lysine [cytosol] => L-Lysine [periplasm] + H+ [cytosol] | several | - | SSON_3075 | -
LYSt2pp: L-lysine transport in via proton symport (periplasm) | H+ [periplasm] + L-Lysine [periplasm] => H+ [cytosol] + L-Lysine [cytosol] | several | - | SSON_2212 | -
SPMDabcpp: spermidine transport via ABC system (periplasm) | ATP [cytosol] + H2O [cytosol] + Spermidine [periplasm] => Spermidine [cytosol] + H+ [cytosol] + Phosphate [cytosol] + ADP [cytosol] | several | 3.6.3.31 | (SSON_1144 and SSON_1143 and SSON_1142 and SSON_1141) or (SSON_1697 and SSON_1696 and ydcU and SSON_1694) | -
SPMDt3pp: spermidine transport out via proton antiport (periplasm) | H+ [periplasm] + Spermidine [cytosol] => H+ [cytosol] + Spermidine [periplasm] | several | - | SSON_1561 and SSON_1560 | -
THRabcpp: L-threonine transport via ABC system (periplasm) | ATP [cytosol] + L-Threonine [periplasm] + H2O [cytosol] => ADP [cytosol] + L-Threonine [cytosol] + Phosphate [cytosol] + H+ [cytosol] | several | - | SSON_3692 and SSON_3693 and SSON_3695 and SSON_3698 and SSON_3694 | -
THRt2pp: L-threonine efflux transport via proton antiport (periplasm) | H+ [periplasm] + L-Threonine [cytosol] => L-Threonine [periplasm] + H+ [cytosol] | several | - | SSON_0793 or SSON_3997 | -
THRt2rpp: L-threonine reversible transport via proton symport (periplasm) | H+ [periplasm] + L-Threonine [periplasm] <=> H+ [cytosol] + L-Threonine [cytosol] | several | - | SSON_3273 | -
THRt4pp: L-threonine  via sodium symport (periplasm) | Sodium [periplasm] + L-Threonine [periplasm] => L-Threonine [cytosol] + Sodium [cytosol] | several | - | SSON_3242 | -
DARBt2rpp: D-arabinose transport via proton symport (periplasm) | H+ [periplasm] + D-Arabinose [periplasm] <=> D-Arabinose [cytosol] + H+ [cytosol] | several | - | SSON_3001 | -
DARBt3ipp: D-arabinose transport via proton antiport (periplasm) | D-Arabinose [cytosol] + H+ [periplasm] => D-Arabinose [periplasm] + H+ [cytosol] | several | - | SSON_1600 | -
DARBabcpp: D-arabinose transport via ABC system (periplasm) | D-Arabinose [periplasm] + ATP [cytosol] + H2O [cytosol] => ADP [cytosol] + D-Arabinose [cytosol] + H+ [cytosol] + Phosphate [cytosol] | several | - | SSON_1217 and SSON_1218 and SSON_1219 | -